One subsystem of Zymomonas_mobilis_subsp__mobilis_ATCC_10988_SEED_model (Waschina/gapseqEval), a genome-scale metabolic model of Zymomonas mobilis: 4 reactions.
The model file names no subsystems; reactions are grouped by the subsystem or pathway that their identifiers have in BiGG, VMH, KEGG or MetaCyc, so a group may be only a fragment of its pathway.

1. L-glutamate 5-semialdehyde dehydratase (spontaneous)
   L-Glutamate5-semialdehyde => H2O + H+ + 1-Pyrroline-5-carboxylate  (cytosol_0)
   Genes: unknown gene

2. L Arginine NADPH oxygen oxidoreductase N omega hydroxyarginine forming, EC 1.14.13.39
   NADPH + H+ + O2 + L-Arginine => NADP + H2O + N-(omega)-Hydroxyarginine  (cytosol_0)
   Genes: unknown gene

3. L ornithine carboxy lyase putrescine forming, EC 4.1.1.17
   Ornithine + H+ => Putrescine + CO2  (cytosol_0)
   Genes: unknown gene

4. N-(omega)-Hydroxyarginine,NADPH:oxygen oxidoreductase(nitric-oxide-forming), EC 1.14.13.165, 1.14.13.39
   NADP + 2 H2O + 2 Citrulline + H+ + 2 NO => NADPH + 2 N-(omega)-Hydroxyarginine + 2 O2  (cytosol_0)
   Genes: unknown gene

Subsystem: Arginine and proline metabolism